Model Exported from COBRA Toolbox (emilpaulitz/PCM): Water-water cycle (part 167 of 206)
Organism: an organism or community that the file does not name
4779 reactions and 70 genes.

3853. photosystem II, EC 1.10.3.9
   2 H2O, water [chloroplast] + 4 H+, proton [chloroplast] + 4 Photon [chloroplast] + 2 Plastoquinone-9 [chloroplast] + 0.00847227 prot_G00024 [chloroplast] + 0.00585607 prot_G00137 [chloroplast] + 0.00852701 prot_G00232 [chloroplast] + 0.0043989 prot_G00284 [chloroplast] + 0.00411388 prot_G00503 [chloroplast] + 0.00354605 prot_G00579 [chloroplast] + 0.0105973 prot_G00800 [chloroplast] + 0.00334461 prot_G00816 [chloroplast] + 0.00747528 prot_G01199 [chloroplast] + 0.0033811 prot_G01636 [chloroplast] + 0.0266649 prot_G01698 [chloroplast] + 0.0118793 prot_G01706 [chloroplast] + 0.0170967 prot_G01717 [chloroplast] + 0.0144323 prot_P56761 [chloroplast] + 0.00342562 prot_P56779 [chloroplast] + 0.00150243 prot_P56781 [chloroplast] + 0.0025454 prot_P56782 [chloroplast] + 0.00239724 prot_P56790 [chloroplast] + 0.00163125 prot_P60129 [chloroplast] + 0.00139477 prot_P61839 [chloroplast] + 0.00161446 prot_P62095 [chloroplast] + 0.00152104 prot_P62100 [chloroplast] + 0.00138054 prot_P62109 [chloroplast] + 0.00172321 prot_P62113 [chloroplast] => O2, oxygen [chloroplast] + 4 H+, proton [thylakoidLumen] + 2 Plastoquinol-9 [chloroplast]
   Genes: ATTanz_1_CG10190 and ATTanz_1_CG10540 and ATTanz_1_CG11040 and ATTanz_1_CG11150 and ATTanz_1_1G15490 and ATTanz_1_1G42390 and ATTanz_1_1G59910 and ATTanz_1_1G70640 and ATTanz_1_2G14190 and ATTanz_1_2G29960 and ATTanz_1_3G30260 and ATTanz_1_3G46540 and ATTanz_1_4G14150 and AtCg00070 and AtCg00080 and AtCg00220 and AtCg00270 and AtCg00300 and AtCg00550 and AtCg00560 and AtCg00570 and AtCg00580 and AtCg00690 and AtCg00700

3854. photosystem II, EC 1.10.3.9
   2 H2O, water [chloroplast] + 4 H+, proton [chloroplast] + 4 Photon [chloroplast] + 2 Plastoquinone-9 [chloroplast] + 0.00847227 prot_G00024 [chloroplast] + 0.00585607 prot_G00137 [chloroplast] + 0.00852701 prot_G00232 [chloroplast] + 0.0043989 prot_G00284 [chloroplast] + 0.00411388 prot_G00503 [chloroplast] + 0.00354605 prot_G00579 [chloroplast] + 0.0105973 prot_G00800 [chloroplast] + 0.00334461 prot_G00816 [chloroplast] + 0.00747528 prot_G01199 [chloroplast] + 0.0170967 prot_G01601 [chloroplast] + 0.0266649 prot_G01698 [chloroplast] + 0.0118793 prot_G01706 [chloroplast] + 0.0033811 prot_G01740 [chloroplast] + 0.0144323 prot_P56761 [chloroplast] + 0.00342562 prot_P56779 [chloroplast] + 0.00150243 prot_P56781 [chloroplast] + 0.0025454 prot_P56782 [chloroplast] + 0.00239724 prot_P56790 [chloroplast] + 0.00163125 prot_P60129 [chloroplast] + 0.00139477 prot_P61839 [chloroplast] + 0.00161446 prot_P62095 [chloroplast] + 0.00152104 prot_P62100 [chloroplast] + 0.00138054 prot_P62109 [chloroplast] + 0.00172321 prot_P62113 [chloroplast] => O2, oxygen [chloroplast] + 4 H+, proton [thylakoidLumen] + 2 Plastoquinol-9 [chloroplast]
   Genes: ATTanz_1_CG10190 and ATTanz_1_CG10540 and ATTanz_1_CG11030 and ATTanz_1_CG11160 and ATTanz_1_1G15490 and ATTanz_1_1G42390 and ATTanz_1_1G59910 and ATTanz_1_1G70640 and ATTanz_1_2G14190 and ATTanz_1_2G29960 and ATTanz_1_3G30260 and ATTanz_1_3G46540 and ATTanz_1_4G14150 and AtCg00070 and AtCg00080 and AtCg00220 and AtCg00270 and AtCg00300 and AtCg00550 and AtCg00560 and AtCg00570 and AtCg00580 and AtCg00690 and AtCg00700

3855. photosystem II, EC 1.10.3.9
   2 H2O, water [chloroplast] + 4 H+, proton [chloroplast] + 4 Photon [chloroplast] + 2 Plastoquinone-9 [chloroplast] + 0.00847227 prot_G00024 [chloroplast] + 0.00585607 prot_G00137 [chloroplast] + 0.00852701 prot_G00232 [chloroplast] + 0.0043989 prot_G00284 [chloroplast] + 0.00411388 prot_G00503 [chloroplast] + 0.00354605 prot_G00579 [chloroplast] + 0.0105973 prot_G00800 [chloroplast] + 0.00334461 prot_G00816 [chloroplast] + 0.00747528 prot_G01199 [chloroplast] + 0.0033811 prot_G01568 [chloroplast] + 0.0170967 prot_G01673 [chloroplast] + 0.0266649 prot_G01698 [chloroplast] + 0.0118793 prot_G01706 [chloroplast] + 0.0144323 prot_P56761 [chloroplast] + 0.00342562 prot_P56779 [chloroplast] + 0.00150243 prot_P56781 [chloroplast] + 0.0025454 prot_P56782 [chloroplast] + 0.00239724 prot_P56790 [chloroplast] + 0.00163125 prot_P60129 [chloroplast] + 0.00139477 prot_P61839 [chloroplast] + 0.00161446 prot_P62095 [chloroplast] + 0.00152104 prot_P62100 [chloroplast] + 0.00138054 prot_P62109 [chloroplast] + 0.00172321 prot_P62113 [chloroplast] => O2, oxygen [chloroplast] + 4 H+, proton [thylakoidLumen] + 2 Plastoquinol-9 [chloroplast]
   Genes: ATTanz_1_CG10190 and ATTanz_1_CG10540 and ATTanz_1_CG10940 and ATTanz_1_CG11250 and ATTanz_1_1G15490 and ATTanz_1_1G42390 and ATTanz_1_1G59910 and ATTanz_1_1G70640 and ATTanz_1_2G14190 and ATTanz_1_2G29960 and ATTanz_1_3G30260 and ATTanz_1_3G46540 and ATTanz_1_4G14150 and AtCg00070 and AtCg00080 and AtCg00220 and AtCg00270 and AtCg00300 and AtCg00550 and AtCg00560 and AtCg00570 and AtCg00580 and AtCg00690 and AtCg00700

3856. photosystem II, EC 1.10.3.9
   2 H2O, water [chloroplast] + 4 H+, proton [chloroplast] + 4 Photon [chloroplast] + 2 Plastoquinone-9 [chloroplast] + 0.00847227 prot_G00024 [chloroplast] + 0.00585607 prot_G00137 [chloroplast] + 0.00852701 prot_G00232 [chloroplast] + 0.0043989 prot_G00284 [chloroplast] + 0.00411388 prot_G00503 [chloroplast] + 0.00354605 prot_G00579 [chloroplast] + 0.0105973 prot_G00800 [chloroplast] + 0.00334461 prot_G00816 [chloroplast] + 0.00747528 prot_G01199 [chloroplast] + 0.0170967 prot_G01639 [chloroplast] + 0.0033811 prot_G01664 [chloroplast] + 0.0266649 prot_G01698 [chloroplast] + 0.0118793 prot_G01706 [chloroplast] + 0.0144323 prot_P56761 [chloroplast] + 0.00342562 prot_P56779 [chloroplast] + 0.00150243 prot_P56781 [chloroplast] + 0.0025454 prot_P56782 [chloroplast] + 0.00239724 prot_P56790 [chloroplast] + 0.00163125 prot_P60129 [chloroplast] + 0.00139477 prot_P61839 [chloroplast] + 0.00161446 prot_P62095 [chloroplast] + 0.00152104 prot_P62100 [chloroplast] + 0.00138054 prot_P62109 [chloroplast] + 0.00172321 prot_P62113 [chloroplast] => O2, oxygen [chloroplast] + 4 H+, proton [thylakoidLumen] + 2 Plastoquinol-9 [chloroplast]
   Genes: ATTanz_1_CG10190 and ATTanz_1_CG10540 and ATTanz_1_CG10930 and ATTanz_1_CG11260 and ATTanz_1_1G15490 and ATTanz_1_1G42390 and ATTanz_1_1G59910 and ATTanz_1_1G70640 and ATTanz_1_2G14190 and ATTanz_1_2G29960 and ATTanz_1_3G30260 and ATTanz_1_3G46540 and ATTanz_1_4G14150 and AtCg00070 and AtCg00080 and AtCg00220 and AtCg00270 and AtCg00300 and AtCg00550 and AtCg00560 and AtCg00570 and AtCg00580 and AtCg00690 and AtCg00700

3857. photosystem II, EC 1.10.3.9
   2 H2O, water [chloroplast] + 4 H+, proton [chloroplast] + 4 Photon [chloroplast] + 2 Plastoquinone-9 [chloroplast] + 0.00847227 prot_G00024 [chloroplast] + 0.00585607 prot_G00137 [chloroplast] + 0.00852701 prot_G00232 [chloroplast] + 0.0043989 prot_G00284 [chloroplast] + 0.00411388 prot_G00503 [chloroplast] + 0.00354605 prot_G00579 [chloroplast] + 0.00334461 prot_G00816 [chloroplast] + 0.00721216 prot_G01079 [chloroplast] + 0.0106338 prot_G01365 [chloroplast] + 0.0118793 prot_G01589 [chloroplast] + 0.0170967 prot_G01673 [chloroplast] + 0.0033811 prot_G01765 [chloroplast] + 0.014829 prot_G01779 [chloroplast] + 0.0144323 prot_P56761 [chloroplast] + 0.00342562 prot_P56779 [chloroplast] + 0.00150243 prot_P56781 [chloroplast] + 0.0025454 prot_P56782 [chloroplast] + 0.00239724 prot_P56790 [chloroplast] + 0.00163125 prot_P60129 [chloroplast] + 0.00139477 prot_P61839 [chloroplast] + 0.00161446 prot_P62095 [chloroplast] + 0.00152104 prot_P62100 [chloroplast] + 0.00138054 prot_P62109 [chloroplast] + 0.00172321 prot_P62113 [chloroplast] => O2, oxygen [chloroplast] + 4 H+, proton [thylakoidLumen] + 2 Plastoquinol-9 [chloroplast]
   Genes: ATTanz_1_CG10300 and ATTanz_1_CG10430 and ATTanz_1_CG11250 and ATTanz_1_CG11360 and ATTanz_1_1G15490 and ATTanz_1_1G42390 and ATTanz_1_1G59910 and ATTanz_1_1G70640 and ATTanz_1_2G14190 and ATTanz_1_2G29960 and ATTanz_1_3G30260 and ATTanz_1_4G28350 and ATTanz_1_5G66040 and AtCg00070 and AtCg00080 and AtCg00220 and AtCg00270 and AtCg00300 and AtCg00550 and AtCg00560 and AtCg00570 and AtCg00580 and AtCg00690 and AtCg00700

3858. photosystem II, EC 1.10.3.9
   2 H2O, water [chloroplast] + 4 H+, proton [chloroplast] + 4 Photon [chloroplast] + 2 Plastoquinone-9 [chloroplast] + 0.00847227 prot_G00024 [chloroplast] + 0.00585607 prot_G00137 [chloroplast] + 0.00852701 prot_G00232 [chloroplast] + 0.0043989 prot_G00284 [chloroplast] + 0.00411388 prot_G00503 [chloroplast] + 0.00354605 prot_G00579 [chloroplast] + 0.0105973 prot_G00800 [chloroplast] + 0.00334461 prot_G00816 [chloroplast] + 0.00747528 prot_G01199 [chloroplast] + 0.0162694 prot_G01576 [chloroplast] + 0.0266649 prot_G01698 [chloroplast] + 0.0118793 prot_G01706 [chloroplast] + 0.0033811 prot_G01722 [chloroplast] + 0.0144323 prot_P56761 [chloroplast] + 0.00342562 prot_P56779 [chloroplast] + 0.00150243 prot_P56781 [chloroplast] + 0.0025454 prot_P56782 [chloroplast] + 0.00239724 prot_P56790 [chloroplast] + 0.00163125 prot_P60129 [chloroplast] + 0.00139477 prot_P61839 [chloroplast] + 0.00161446 prot_P62095 [chloroplast] + 0.00152104 prot_P62100 [chloroplast] + 0.00138054 prot_P62109 [chloroplast] + 0.00172321 prot_P62113 [chloroplast] => O2, oxygen [chloroplast] + 4 H+, proton [thylakoidLumen] + 2 Plastoquinol-9 [chloroplast]
   Genes: ATTanz_1_CG10190 and ATTanz_1_CG10540 and ATTanz_1_CG10730 and ATTanz_1_CG11460 and ATTanz_1_1G15490 and ATTanz_1_1G42390 and ATTanz_1_1G59910 and ATTanz_1_1G70640 and ATTanz_1_2G14190 and ATTanz_1_2G29960 and ATTanz_1_3G30260 and ATTanz_1_3G46540 and ATTanz_1_4G14150 and AtCg00070 and AtCg00080 and AtCg00220 and AtCg00270 and AtCg00300 and AtCg00550 and AtCg00560 and AtCg00570 and AtCg00580 and AtCg00690 and AtCg00700

3859. photosystem II, EC 1.10.3.9
   2 H2O, water [chloroplast] + 4 H+, proton [chloroplast] + 4 Photon [chloroplast] + 2 Plastoquinone-9 [chloroplast] + 0.00847227 prot_G00024 [chloroplast] + 0.00585607 prot_G00137 [chloroplast] + 0.00852701 prot_G00232 [chloroplast] + 0.0043989 prot_G00284 [chloroplast] + 0.00411388 prot_G00503 [chloroplast] + 0.00354605 prot_G00579 [chloroplast] + 0.0105973 prot_G00800 [chloroplast] + 0.00334461 prot_G00816 [chloroplast] + 0.00747528 prot_G01199 [chloroplast] + 0.0162694 prot_G01576 [chloroplast] + 0.0033811 prot_G01684 [chloroplast] + 0.0118793 prot_G01706 [chloroplast] + 0.014829 prot_G01779 [chloroplast] + 0.0144323 prot_P56761 [chloroplast] + 0.00342562 prot_P56779 [chloroplast] + 0.00150243 prot_P56781 [chloroplast] + 0.0025454 prot_P56782 [chloroplast] + 0.00239724 prot_P56790 [chloroplast] + 0.00163125 prot_P60129 [chloroplast] + 0.00139477 prot_P61839 [chloroplast] + 0.00161446 prot_P62095 [chloroplast] + 0.00152104 prot_P62100 [chloroplast] + 0.00138054 prot_P62109 [chloroplast] + 0.00172321 prot_P62113 [chloroplast] => O2, oxygen [chloroplast] + 4 H+, proton [thylakoidLumen] + 2 Plastoquinol-9 [chloroplast]
   Genes: ATTanz_1_CG10190 and ATTanz_1_CG10430 and ATTanz_1_CG10730 and ATTanz_1_CG11570 and ATTanz_1_1G15490 and ATTanz_1_1G42390 and ATTanz_1_1G59910 and ATTanz_1_1G70640 and ATTanz_1_2G14190 and ATTanz_1_2G29960 and ATTanz_1_3G30260 and ATTanz_1_3G46540 and ATTanz_1_4G14150 and AtCg00070 and AtCg00080 and AtCg00220 and AtCg00270 and AtCg00300 and AtCg00550 and AtCg00560 and AtCg00570 and AtCg00580 and AtCg00690 and AtCg00700

3860. photosystem II, EC 1.10.3.9
   2 H2O, water [chloroplast] + 4 H+, proton [chloroplast] + 4 Photon [chloroplast] + 2 Plastoquinone-9 [chloroplast] + 0.00847227 prot_G00024 [chloroplast] + 0.00585607 prot_G00137 [chloroplast] + 0.00852701 prot_G00232 [chloroplast] + 0.0043989 prot_G00284 [chloroplast] + 0.00411388 prot_G00503 [chloroplast] + 0.00354605 prot_G00579 [chloroplast] + 0.0105973 prot_G00800 [chloroplast] + 0.00334461 prot_G00816 [chloroplast] + 0.00747528 prot_G01199 [chloroplast] + 0.0118793 prot_G01575 [chloroplast] + 0.0266649 prot_G01619 [chloroplast] + 0.0170967 prot_G01717 [chloroplast] + 0.0033811 prot_G01740 [chloroplast] + 0.0144323 prot_P56761 [chloroplast] + 0.00342562 prot_P56779 [chloroplast] + 0.00150243 prot_P56781 [chloroplast] + 0.0025454 prot_P56782 [chloroplast] + 0.00239724 prot_P56790 [chloroplast] + 0.00163125 prot_P60129 [chloroplast] + 0.00139477 prot_P61839 [chloroplast] + 0.00161446 prot_P62095 [chloroplast] + 0.00152104 prot_P62100 [chloroplast] + 0.00138054 prot_P62109 [chloroplast] + 0.00172321 prot_P62113 [chloroplast] => O2, oxygen [chloroplast] + 4 H+, proton [thylakoidLumen] + 2 Plastoquinol-9 [chloroplast]
   Genes: ATTanz_1_CG10110 and ATTanz_1_CG10500 and ATTanz_1_CG11150 and ATTanz_1_CG11160 and ATTanz_1_1G15490 and ATTanz_1_1G42390 and ATTanz_1_1G59910 and ATTanz_1_1G70640 and ATTanz_1_2G14190 and ATTanz_1_2G29960 and ATTanz_1_3G30260 and ATTanz_1_3G46540 and ATTanz_1_4G14150 and AtCg00070 and AtCg00080 and AtCg00220 and AtCg00270 and AtCg00300 and AtCg00550 and AtCg00560 and AtCg00570 and AtCg00580 and AtCg00690 and AtCg00700

3861. photosystem II, EC 1.10.3.9
   2 H2O, water [chloroplast] + 4 H+, proton [chloroplast] + 4 Photon [chloroplast] + 2 Plastoquinone-9 [chloroplast] + 0.00847227 prot_G00024 [chloroplast] + 0.00585607 prot_G00137 [chloroplast] + 0.00852701 prot_G00232 [chloroplast] + 0.0043989 prot_G00284 [chloroplast] + 0.00411388 prot_G00503 [chloroplast] + 0.00354605 prot_G00579 [chloroplast] + 0.0105973 prot_G00800 [chloroplast] + 0.00334461 prot_G00816 [chloroplast] + 0.00747528 prot_G01199 [chloroplast] + 0.0033811 prot_G01636 [chloroplast] + 0.0170967 prot_G01673 [chloroplast] + 0.0266649 prot_G01696 [chloroplast] + 0.0118793 prot_G01726 [chloroplast] + 0.0144323 prot_P56761 [chloroplast] + 0.00342562 prot_P56779 [chloroplast] + 0.00150243 prot_P56781 [chloroplast] + 0.0025454 prot_P56782 [chloroplast] + 0.00239724 prot_P56790 [chloroplast] + 0.00163125 prot_P60129 [chloroplast] + 0.00139477 prot_P61839 [chloroplast] + 0.00161446 prot_P62095 [chloroplast] + 0.00152104 prot_P62100 [chloroplast] + 0.00138054 prot_P62109 [chloroplast] + 0.00172321 prot_P62113 [chloroplast] => O2, oxygen [chloroplast] + 4 H+, proton [thylakoidLumen] + 2 Plastoquinol-9 [chloroplast]
   Genes: ATTanz_1_CG10040 and ATTanz_1_CG10590 and ATTanz_1_CG11040 and ATTanz_1_CG11250 and ATTanz_1_1G15490 and ATTanz_1_1G42390 and ATTanz_1_1G59910 and ATTanz_1_1G70640 and ATTanz_1_2G14190 and ATTanz_1_2G29960 and ATTanz_1_3G30260 and ATTanz_1_3G46540 and ATTanz_1_4G14150 and AtCg00070 and AtCg00080 and AtCg00220 and AtCg00270 and AtCg00300 and AtCg00550 and AtCg00560 and AtCg00570 and AtCg00580 and AtCg00690 and AtCg00700

3862. photosystem II, EC 1.10.3.9
   2 H2O, water [chloroplast] + 4 H+, proton [chloroplast] + 4 Photon [chloroplast] + 2 Plastoquinone-9 [chloroplast] + 0.00847227 prot_G00024 [chloroplast] + 0.00585607 prot_G00137 [chloroplast] + 0.00852701 prot_G00232 [chloroplast] + 0.0043989 prot_G00284 [chloroplast] + 0.00411388 prot_G00503 [chloroplast] + 0.00354605 prot_G00579 [chloroplast] + 0.0105973 prot_G00800 [chloroplast] + 0.00334461 prot_G00816 [chloroplast] + 0.00747528 prot_G01199 [chloroplast] + 0.0170967 prot_G01601 [chloroplast] + 0.0033811 prot_G01664 [chloroplast] + 0.0266649 prot_G01696 [chloroplast] + 0.0118793 prot_G01726 [chloroplast] + 0.0144323 prot_P56761 [chloroplast] + 0.00342562 prot_P56779 [chloroplast] + 0.00150243 prot_P56781 [chloroplast] + 0.0025454 prot_P56782 [chloroplast] + 0.00239724 prot_P56790 [chloroplast] + 0.00163125 prot_P60129 [chloroplast] + 0.00139477 prot_P61839 [chloroplast] + 0.00161446 prot_P62095 [chloroplast] + 0.00152104 prot_P62100 [chloroplast] + 0.00138054 prot_P62109 [chloroplast] + 0.00172321 prot_P62113 [chloroplast] => O2, oxygen [chloroplast] + 4 H+, proton [thylakoidLumen] + 2 Plastoquinol-9 [chloroplast]
   Genes: ATTanz_1_CG10040 and ATTanz_1_CG10590 and ATTanz_1_CG11030 and ATTanz_1_CG11260 and ATTanz_1_1G15490 and ATTanz_1_1G42390 and ATTanz_1_1G59910 and ATTanz_1_1G70640 and ATTanz_1_2G14190 and ATTanz_1_2G29960 and ATTanz_1_3G30260 and ATTanz_1_3G46540 and ATTanz_1_4G14150 and AtCg00070 and AtCg00080 and AtCg00220 and AtCg00270 and AtCg00300 and AtCg00550 and AtCg00560 and AtCg00570 and AtCg00580 and AtCg00690 and AtCg00700

3863. photosystem II, EC 1.10.3.9
   2 H2O, water [chloroplast] + 4 H+, proton [chloroplast] + 4 Photon [chloroplast] + 2 Plastoquinone-9 [chloroplast] + 0.00847227 prot_G00024 [chloroplast] + 0.00585607 prot_G00137 [chloroplast] + 0.00852701 prot_G00232 [chloroplast] + 0.0043989 prot_G00284 [chloroplast] + 0.00411388 prot_G00503 [chloroplast] + 0.00354605 prot_G00579 [chloroplast] + 0.0105973 prot_G00800 [chloroplast] + 0.00334461 prot_G00816 [chloroplast] + 0.00747528 prot_G01199 [chloroplast] + 0.0033811 prot_G01568 [chloroplast] + 0.0266649 prot_G01696 [chloroplast] + 0.0118793 prot_G01726 [chloroplast] + 0.0167511 prot_G01767 [chloroplast] + 0.0144323 prot_P56761 [chloroplast] + 0.00342562 prot_P56779 [chloroplast] + 0.00150243 prot_P56781 [chloroplast] + 0.0025454 prot_P56782 [chloroplast] + 0.00239724 prot_P56790 [chloroplast] + 0.00163125 prot_P60129 [chloroplast] + 0.00139477 prot_P61839 [chloroplast] + 0.00161446 prot_P62095 [chloroplast] + 0.00152104 prot_P62100 [chloroplast] + 0.00138054 prot_P62109 [chloroplast] + 0.00172321 prot_P62113 [chloroplast] => O2, oxygen [chloroplast] + 4 H+, proton [thylakoidLumen] + 2 Plastoquinol-9 [chloroplast]
   Genes: ATTanz_1_CG10040 and ATTanz_1_CG10590 and ATTanz_1_CG10940 and ATTanz_1_CG11350 and ATTanz_1_1G15490 and ATTanz_1_1G42390 and ATTanz_1_1G59910 and ATTanz_1_1G70640 and ATTanz_1_2G14190 and ATTanz_1_2G29960 and ATTanz_1_3G30260 and ATTanz_1_3G46540 and ATTanz_1_4G14150 and AtCg00070 and AtCg00080 and AtCg00220 and AtCg00270 and AtCg00300 and AtCg00550 and AtCg00560 and AtCg00570 and AtCg00580 and AtCg00690 and AtCg00700

3864. photosystem II, EC 1.10.3.9
   2 H2O, water [chloroplast] + 4 H+, proton [chloroplast] + 4 Photon [chloroplast] + 2 Plastoquinone-9 [chloroplast] + 0.00847227 prot_G00024 [chloroplast] + 0.00585607 prot_G00137 [chloroplast] + 0.00852701 prot_G00232 [chloroplast] + 0.0043989 prot_G00284 [chloroplast] + 0.00411388 prot_G00503 [chloroplast] + 0.00354605 prot_G00579 [chloroplast] + 0.0105973 prot_G00800 [chloroplast] + 0.00334461 prot_G00816 [chloroplast] + 0.00747528 prot_G01199 [chloroplast] + 0.0170967 prot_G01639 [chloroplast] + 0.0266649 prot_G01696 [chloroplast] + 0.0118793 prot_G01726 [chloroplast] + 0.0033811 prot_G01765 [chloroplast] + 0.0144323 prot_P56761 [chloroplast] + 0.00342562 prot_P56779 [chloroplast] + 0.00150243 prot_P56781 [chloroplast] + 0.0025454 prot_P56782 [chloroplast] + 0.00239724 prot_P56790 [chloroplast] + 0.00163125 prot_P60129 [chloroplast] + 0.00139477 prot_P61839 [chloroplast] + 0.00161446 prot_P62095 [chloroplast] + 0.00152104 prot_P62100 [chloroplast] + 0.00138054 prot_P62109 [chloroplast] + 0.00172321 prot_P62113 [chloroplast] => O2, oxygen [chloroplast] + 4 H+, proton [thylakoidLumen] + 2 Plastoquinol-9 [chloroplast]
   Genes: ATTanz_1_CG10040 and ATTanz_1_CG10590 and ATTanz_1_CG10930 and ATTanz_1_CG11360 and ATTanz_1_1G15490 and ATTanz_1_1G42390 and ATTanz_1_1G59910 and ATTanz_1_1G70640 and ATTanz_1_2G14190 and ATTanz_1_2G29960 and ATTanz_1_3G30260 and ATTanz_1_3G46540 and ATTanz_1_4G14150 and AtCg00070 and AtCg00080 and AtCg00220 and AtCg00270 and AtCg00300 and AtCg00550 and AtCg00560 and AtCg00570 and AtCg00580 and AtCg00690 and AtCg00700

3865. photosystem II, EC 1.10.3.9
   2 H2O, water [chloroplast] + 4 H+, proton [chloroplast] + 4 Photon [chloroplast] + 2 Plastoquinone-9 [chloroplast] + 0.00847227 prot_G00024 [chloroplast] + 0.00585607 prot_G00137 [chloroplast] + 0.00852701 prot_G00232 [chloroplast] + 0.0043989 prot_G00284 [chloroplast] + 0.00411388 prot_G00503 [chloroplast] + 0.00354605 prot_G00579 [chloroplast] + 0.0105973 prot_G00800 [chloroplast] + 0.00334461 prot_G00816 [chloroplast] + 0.00747528 prot_G01199 [chloroplast] + 0.0118793 prot_G01589 [chloroplast] + 0.0170967 prot_G01601 [chloroplast] + 0.0033811 prot_G01636 [chloroplast] + 0.0266649 prot_G01698 [chloroplast] + 0.0144323 prot_P56761 [chloroplast] + 0.00342562 prot_P56779 [chloroplast] + 0.00150243 prot_P56781 [chloroplast] + 0.0025454 prot_P56782 [chloroplast] + 0.00239724 prot_P56790 [chloroplast] + 0.00163125 prot_P60129 [chloroplast] + 0.00139477 prot_P61839 [chloroplast] + 0.00161446 prot_P62095 [chloroplast] + 0.00152104 prot_P62100 [chloroplast] + 0.00138054 prot_P62109 [chloroplast] + 0.00172321 prot_P62113 [chloroplast] => O2, oxygen [chloroplast] + 4 H+, proton [thylakoidLumen] + 2 Plastoquinol-9 [chloroplast]
   Genes: ATTanz_1_CG10300 and ATTanz_1_CG10540 and ATTanz_1_CG11030 and ATTanz_1_CG11040 and ATTanz_1_1G15490 and ATTanz_1_1G42390 and ATTanz_1_1G59910 and ATTanz_1_1G70640 and ATTanz_1_2G14190 and ATTanz_1_2G29960 and ATTanz_1_3G30260 and ATTanz_1_3G46540 and ATTanz_1_4G14150 and AtCg00070 and AtCg00080 and AtCg00220 and AtCg00270 and AtCg00300 and AtCg00550 and AtCg00560 and AtCg00570 and AtCg00580 and AtCg00690 and AtCg00700

3866. photosystem II, EC 1.10.3.9
   2 H2O, water [chloroplast] + 4 H+, proton [chloroplast] + 4 Photon [chloroplast] + 2 Plastoquinone-9 [chloroplast] + 0.00847227 prot_G00024 [chloroplast] + 0.00585607 prot_G00137 [chloroplast] + 0.00852701 prot_G00232 [chloroplast] + 0.0043989 prot_G00284 [chloroplast] + 0.00411388 prot_G00503 [chloroplast] + 0.00354605 prot_G00579 [chloroplast] + 0.0105973 prot_G00800 [chloroplast] + 0.00334461 prot_G00816 [chloroplast] + 0.00747528 prot_G01199 [chloroplast] + 0.0033811 prot_G01636 [chloroplast] + 0.0170967 prot_G01673 [chloroplast] + 0.0118793 prot_G01706 [chloroplast] + 0.014829 prot_G01779 [chloroplast] + 0.0144323 prot_P56761 [chloroplast] + 0.00342562 prot_P56779 [chloroplast] + 0.00150243 prot_P56781 [chloroplast] + 0.0025454 prot_P56782 [chloroplast] + 0.00239724 prot_P56790 [chloroplast] + 0.00163125 prot_P60129 [chloroplast] + 0.00139477 prot_P61839 [chloroplast] + 0.00161446 prot_P62095 [chloroplast] + 0.00152104 prot_P62100 [chloroplast] + 0.00138054 prot_P62109 [chloroplast] + 0.00172321 prot_P62113 [chloroplast] => O2, oxygen [chloroplast] + 4 H+, proton [thylakoidLumen] + 2 Plastoquinol-9 [chloroplast]
   Genes: ATTanz_1_CG10190 and ATTanz_1_CG10430 and ATTanz_1_CG11040 and ATTanz_1_CG11250 and ATTanz_1_1G15490 and ATTanz_1_1G42390 and ATTanz_1_1G59910 and ATTanz_1_1G70640 and ATTanz_1_2G14190 and ATTanz_1_2G29960 and ATTanz_1_3G30260 and ATTanz_1_3G46540 and ATTanz_1_4G14150 and AtCg00070 and AtCg00080 and AtCg00220 and AtCg00270 and AtCg00300 and AtCg00550 and AtCg00560 and AtCg00570 and AtCg00580 and AtCg00690 and AtCg00700

3867. photosystem II, EC 1.10.3.9
   2 H2O, water [chloroplast] + 4 H+, proton [chloroplast] + 4 Photon [chloroplast] + 2 Plastoquinone-9 [chloroplast] + 0.00847227 prot_G00024 [chloroplast] + 0.00585607 prot_G00137 [chloroplast] + 0.00852701 prot_G00232 [chloroplast] + 0.0043989 prot_G00284 [chloroplast] + 0.00411388 prot_G00503 [chloroplast] + 0.00354605 prot_G00579 [chloroplast] + 0.0105973 prot_G00800 [chloroplast] + 0.00334461 prot_G00816 [chloroplast] + 0.00747528 prot_G01199 [chloroplast] + 0.0170967 prot_G01601 [chloroplast] + 0.0033811 prot_G01664 [chloroplast] + 0.0118793 prot_G01706 [chloroplast] + 0.014829 prot_G01779 [chloroplast] + 0.0144323 prot_P56761 [chloroplast] + 0.00342562 prot_P56779 [chloroplast] + 0.00150243 prot_P56781 [chloroplast] + 0.0025454 prot_P56782 [chloroplast] + 0.00239724 prot_P56790 [chloroplast] + 0.00163125 prot_P60129 [chloroplast] + 0.00139477 prot_P61839 [chloroplast] + 0.00161446 prot_P62095 [chloroplast] + 0.00152104 prot_P62100 [chloroplast] + 0.00138054 prot_P62109 [chloroplast] + 0.00172321 prot_P62113 [chloroplast] => O2, oxygen [chloroplast] + 4 H+, proton [thylakoidLumen] + 2 Plastoquinol-9 [chloroplast]
   Genes: ATTanz_1_CG10190 and ATTanz_1_CG10430 and ATTanz_1_CG11030 and ATTanz_1_CG11260 and ATTanz_1_1G15490 and ATTanz_1_1G42390 and ATTanz_1_1G59910 and ATTanz_1_1G70640 and ATTanz_1_2G14190 and ATTanz_1_2G29960 and ATTanz_1_3G30260 and ATTanz_1_3G46540 and ATTanz_1_4G14150 and AtCg00070 and AtCg00080 and AtCg00220 and AtCg00270 and AtCg00300 and AtCg00550 and AtCg00560 and AtCg00570 and AtCg00580 and AtCg00690 and AtCg00700

3868. photosystem II, EC 1.10.3.9
   2 H2O, water [chloroplast] + 4 H+, proton [chloroplast] + 4 Photon [chloroplast] + 2 Plastoquinone-9 [chloroplast] + 0.00847227 prot_G00024 [chloroplast] + 0.00585607 prot_G00137 [chloroplast] + 0.00852701 prot_G00232 [chloroplast] + 0.0043989 prot_G00284 [chloroplast] + 0.00411388 prot_G00503 [chloroplast] + 0.00354605 prot_G00579 [chloroplast] + 0.00334461 prot_G00816 [chloroplast] + 0.00721216 prot_G01079 [chloroplast] + 0.0106338 prot_G01365 [chloroplast] + 0.0118793 prot_G01589 [chloroplast] + 0.0170967 prot_G01731 [chloroplast] + 0.0033811 prot_G01740 [chloroplast] + 0.014829 prot_G01779 [chloroplast] + 0.0144323 prot_P56761 [chloroplast] + 0.00342562 prot_P56779 [chloroplast] + 0.00150243 prot_P56781 [chloroplast] + 0.0025454 prot_P56782 [chloroplast] + 0.00239724 prot_P56790 [chloroplast] + 0.00163125 prot_P60129 [chloroplast] + 0.00139477 prot_P61839 [chloroplast] + 0.00161446 prot_P62095 [chloroplast] + 0.00152104 prot_P62100 [chloroplast] + 0.00138054 prot_P62109 [chloroplast] + 0.00172321 prot_P62113 [chloroplast] => O2, oxygen [chloroplast] + 4 H+, proton [thylakoidLumen] + 2 Plastoquinol-9 [chloroplast]
   Genes: ATTanz_1_CG10300 and ATTanz_1_CG10430 and ATTanz_1_CG11160 and ATTanz_1_CG11450 and ATTanz_1_1G15490 and ATTanz_1_1G42390 and ATTanz_1_1G59910 and ATTanz_1_1G70640 and ATTanz_1_2G14190 and ATTanz_1_2G29960 and ATTanz_1_3G30260 and ATTanz_1_4G28350 and ATTanz_1_5G66040 and AtCg00070 and AtCg00080 and AtCg00220 and AtCg00270 and AtCg00300 and AtCg00550 and AtCg00560 and AtCg00570 and AtCg00580 and AtCg00690 and AtCg00700

3869. photosystem II, EC 1.10.3.9
   2 H2O, water [chloroplast] + 4 H+, proton [chloroplast] + 4 Photon [chloroplast] + 2 Plastoquinone-9 [chloroplast] + 0.00847227 prot_G00024 [chloroplast] + 0.00585607 prot_G00137 [chloroplast] + 0.00852701 prot_G00232 [chloroplast] + 0.0043989 prot_G00284 [chloroplast] + 0.00411388 prot_G00503 [chloroplast] + 0.00354605 prot_G00579 [chloroplast] + 0.0105973 prot_G00800 [chloroplast] + 0.00334461 prot_G00816 [chloroplast] + 0.00747528 prot_G01199 [chloroplast] + 0.0033811 prot_G01568 [chloroplast] + 0.0118793 prot_G01706 [chloroplast] + 0.0167511 prot_G01767 [chloroplast] + 0.014829 prot_G01779 [chloroplast] + 0.0144323 prot_P56761 [chloroplast] + 0.00342562 prot_P56779 [chloroplast] + 0.00150243 prot_P56781 [chloroplast] + 0.0025454 prot_P56782 [chloroplast] + 0.00239724 prot_P56790 [chloroplast] + 0.00163125 prot_P60129 [chloroplast] + 0.00139477 prot_P61839 [chloroplast] + 0.00161446 prot_P62095 [chloroplast] + 0.00152104 prot_P62100 [chloroplast] + 0.00138054 prot_P62109 [chloroplast] + 0.00172321 prot_P62113 [chloroplast] => O2, oxygen [chloroplast] + 4 H+, proton [thylakoidLumen] + 2 Plastoquinol-9 [chloroplast]
   Genes: ATTanz_1_CG10190 and ATTanz_1_CG10430 and ATTanz_1_CG10940 and ATTanz_1_CG11350 and ATTanz_1_1G15490 and ATTanz_1_1G42390 and ATTanz_1_1G59910 and ATTanz_1_1G70640 and ATTanz_1_2G14190 and ATTanz_1_2G29960 and ATTanz_1_3G30260 and ATTanz_1_3G46540 and ATTanz_1_4G14150 and AtCg00070 and AtCg00080 and AtCg00220 and AtCg00270 and AtCg00300 and AtCg00550 and AtCg00560 and AtCg00570 and AtCg00580 and AtCg00690 and AtCg00700

3870. photosystem II, EC 1.10.3.9
   2 H2O, water [chloroplast] + 4 H+, proton [chloroplast] + 4 Photon [chloroplast] + 2 Plastoquinone-9 [chloroplast] + 0.00847227 prot_G00024 [chloroplast] + 0.00585607 prot_G00137 [chloroplast] + 0.00852701 prot_G00232 [chloroplast] + 0.0043989 prot_G00284 [chloroplast] + 0.00411388 prot_G00503 [chloroplast] + 0.00354605 prot_G00579 [chloroplast] + 0.0105973 prot_G00800 [chloroplast] + 0.00334461 prot_G00816 [chloroplast] + 0.00747528 prot_G01199 [chloroplast] + 0.0170967 prot_G01639 [chloroplast] + 0.0118793 prot_G01706 [chloroplast] + 0.0033811 prot_G01765 [chloroplast] + 0.014829 prot_G01779 [chloroplast] + 0.0144323 prot_P56761 [chloroplast] + 0.00342562 prot_P56779 [chloroplast] + 0.00150243 prot_P56781 [chloroplast] + 0.0025454 prot_P56782 [chloroplast] + 0.00239724 prot_P56790 [chloroplast] + 0.00163125 prot_P60129 [chloroplast] + 0.00139477 prot_P61839 [chloroplast] + 0.00161446 prot_P62095 [chloroplast] + 0.00152104 prot_P62100 [chloroplast] + 0.00138054 prot_P62109 [chloroplast] + 0.00172321 prot_P62113 [chloroplast] => O2, oxygen [chloroplast] + 4 H+, proton [thylakoidLumen] + 2 Plastoquinol-9 [chloroplast]
   Genes: ATTanz_1_CG10190 and ATTanz_1_CG10430 and ATTanz_1_CG10930 and ATTanz_1_CG11360 and ATTanz_1_1G15490 and ATTanz_1_1G42390 and ATTanz_1_1G59910 and ATTanz_1_1G70640 and ATTanz_1_2G14190 and ATTanz_1_2G29960 and ATTanz_1_3G30260 and ATTanz_1_3G46540 and ATTanz_1_4G14150 and AtCg00070 and AtCg00080 and AtCg00220 and AtCg00270 and AtCg00300 and AtCg00550 and AtCg00560 and AtCg00570 and AtCg00580 and AtCg00690 and AtCg00700

3871. photosystem II, EC 1.10.3.9
   2 H2O, water [chloroplast] + 4 H+, proton [chloroplast] + 4 Photon [chloroplast] + 2 Plastoquinone-9 [chloroplast] + 0.00847227 prot_G00024 [chloroplast] + 0.00585607 prot_G00137 [chloroplast] + 0.00852701 prot_G00232 [chloroplast] + 0.0043989 prot_G00284 [chloroplast] + 0.00411388 prot_G00503 [chloroplast] + 0.00354605 prot_G00579 [chloroplast] + 0.0105973 prot_G00800 [chloroplast] + 0.00334461 prot_G00816 [chloroplast] + 0.00747528 prot_G01199 [chloroplast] + 0.0118793 prot_G01575 [chloroplast] + 0.0162694 prot_G01576 [chloroplast] + 0.0266649 prot_G01619 [chloroplast] + 0.0033811 prot_G01684 [chloroplast] + 0.0144323 prot_P56761 [chloroplast] + 0.00342562 prot_P56779 [chloroplast] + 0.00150243 prot_P56781 [chloroplast] + 0.0025454 prot_P56782 [chloroplast] + 0.00239724 prot_P56790 [chloroplast] + 0.00163125 prot_P60129 [chloroplast] + 0.00139477 prot_P61839 [chloroplast] + 0.00161446 prot_P62095 [chloroplast] + 0.00152104 prot_P62100 [chloroplast] + 0.00138054 prot_P62109 [chloroplast] + 0.00172321 prot_P62113 [chloroplast] => O2, oxygen [chloroplast] + 4 H+, proton [thylakoidLumen] + 2 Plastoquinol-9 [chloroplast]
   Genes: ATTanz_1_CG10110 and ATTanz_1_CG10500 and ATTanz_1_CG10730 and ATTanz_1_CG11570 and ATTanz_1_1G15490 and ATTanz_1_1G42390 and ATTanz_1_1G59910 and ATTanz_1_1G70640 and ATTanz_1_2G14190 and ATTanz_1_2G29960 and ATTanz_1_3G30260 and ATTanz_1_3G46540 and ATTanz_1_4G14150 and AtCg00070 and AtCg00080 and AtCg00220 and AtCg00270 and AtCg00300 and AtCg00550 and AtCg00560 and AtCg00570 and AtCg00580 and AtCg00690 and AtCg00700

3872. photosystem II, EC 1.10.3.9
   2 H2O, water [chloroplast] + 4 H+, proton [chloroplast] + 4 Photon [chloroplast] + 2 Plastoquinone-9 [chloroplast] + 0.00847227 prot_G00024 [chloroplast] + 0.00585607 prot_G00137 [chloroplast] + 0.00852701 prot_G00232 [chloroplast] + 0.0043989 prot_G00284 [chloroplast] + 0.00411388 prot_G00503 [chloroplast] + 0.00354605 prot_G00579 [chloroplast] + 0.0105973 prot_G00800 [chloroplast] + 0.00334461 prot_G00816 [chloroplast] + 0.00747528 prot_G01199 [chloroplast] + 0.0118793 prot_G01575 [chloroplast] + 0.0266649 prot_G01619 [chloroplast] + 0.0033811 prot_G01636 [chloroplast] + 0.0170967 prot_G01673 [chloroplast] + 0.0144323 prot_P56761 [chloroplast] + 0.00342562 prot_P56779 [chloroplast] + 0.00150243 prot_P56781 [chloroplast] + 0.0025454 prot_P56782 [chloroplast] + 0.00239724 prot_P56790 [chloroplast] + 0.00163125 prot_P60129 [chloroplast] + 0.00139477 prot_P61839 [chloroplast] + 0.00161446 prot_P62095 [chloroplast] + 0.00152104 prot_P62100 [chloroplast] + 0.00138054 prot_P62109 [chloroplast] + 0.00172321 prot_P62113 [chloroplast] => O2, oxygen [chloroplast] + 4 H+, proton [thylakoidLumen] + 2 Plastoquinol-9 [chloroplast]
   Genes: ATTanz_1_CG10110 and ATTanz_1_CG10500 and ATTanz_1_CG11040 and ATTanz_1_CG11250 and ATTanz_1_1G15490 and ATTanz_1_1G42390 and ATTanz_1_1G59910 and ATTanz_1_1G70640 and ATTanz_1_2G14190 and ATTanz_1_2G29960 and ATTanz_1_3G30260 and ATTanz_1_3G46540 and ATTanz_1_4G14150 and AtCg00070 and AtCg00080 and AtCg00220 and AtCg00270 and AtCg00300 and AtCg00550 and AtCg00560 and AtCg00570 and AtCg00580 and AtCg00690 and AtCg00700

3873. photosystem II, EC 1.10.3.9
   2 H2O, water [chloroplast] + 4 H+, proton [chloroplast] + 4 Photon [chloroplast] + 2 Plastoquinone-9 [chloroplast] + 0.00847227 prot_G00024 [chloroplast] + 0.00585607 prot_G00137 [chloroplast] + 0.00852701 prot_G00232 [chloroplast] + 0.0043989 prot_G00284 [chloroplast] + 0.00411388 prot_G00503 [chloroplast] + 0.00354605 prot_G00579 [chloroplast] + 0.0105973 prot_G00800 [chloroplast] + 0.00334461 prot_G00816 [chloroplast] + 0.00747528 prot_G01199 [chloroplast] + 0.0118793 prot_G01575 [chloroplast] + 0.0170967 prot_G01601 [chloroplast] + 0.0266649 prot_G01619 [chloroplast] + 0.0033811 prot_G01664 [chloroplast] + 0.0144323 prot_P56761 [chloroplast] + 0.00342562 prot_P56779 [chloroplast] + 0.00150243 prot_P56781 [chloroplast] + 0.0025454 prot_P56782 [chloroplast] + 0.00239724 prot_P56790 [chloroplast] + 0.00163125 prot_P60129 [chloroplast] + 0.00139477 prot_P61839 [chloroplast] + 0.00161446 prot_P62095 [chloroplast] + 0.00152104 prot_P62100 [chloroplast] + 0.00138054 prot_P62109 [chloroplast] + 0.00172321 prot_P62113 [chloroplast] => O2, oxygen [chloroplast] + 4 H+, proton [thylakoidLumen] + 2 Plastoquinol-9 [chloroplast]
   Genes: ATTanz_1_CG10110 and ATTanz_1_CG10500 and ATTanz_1_CG11030 and ATTanz_1_CG11260 and ATTanz_1_1G15490 and ATTanz_1_1G42390 and ATTanz_1_1G59910 and ATTanz_1_1G70640 and ATTanz_1_2G14190 and ATTanz_1_2G29960 and ATTanz_1_3G30260 and ATTanz_1_3G46540 and ATTanz_1_4G14150 and AtCg00070 and AtCg00080 and AtCg00220 and AtCg00270 and AtCg00300 and AtCg00550 and AtCg00560 and AtCg00570 and AtCg00580 and AtCg00690 and AtCg00700

3874. photosystem II, EC 1.10.3.9
   2 H2O, water [chloroplast] + 4 H+, proton [chloroplast] + 4 Photon [chloroplast] + 2 Plastoquinone-9 [chloroplast] + 0.00847227 prot_G00024 [chloroplast] + 0.00585607 prot_G00137 [chloroplast] + 0.00852701 prot_G00232 [chloroplast] + 0.0043989 prot_G00284 [chloroplast] + 0.00411388 prot_G00503 [chloroplast] + 0.00354605 prot_G00579 [chloroplast] + 0.0105973 prot_G00800 [chloroplast] + 0.00334461 prot_G00816 [chloroplast] + 0.00747528 prot_G01199 [chloroplast] + 0.0033811 prot_G01568 [chloroplast] + 0.0118793 prot_G01575 [chloroplast] + 0.0266649 prot_G01619 [chloroplast] + 0.0167511 prot_G01767 [chloroplast] + 0.0144323 prot_P56761 [chloroplast] + 0.00342562 prot_P56779 [chloroplast] + 0.00150243 prot_P56781 [chloroplast] + 0.0025454 prot_P56782 [chloroplast] + 0.00239724 prot_P56790 [chloroplast] + 0.00163125 prot_P60129 [chloroplast] + 0.00139477 prot_P61839 [chloroplast] + 0.00161446 prot_P62095 [chloroplast] + 0.00152104 prot_P62100 [chloroplast] + 0.00138054 prot_P62109 [chloroplast] + 0.00172321 prot_P62113 [chloroplast] => O2, oxygen [chloroplast] + 4 H+, proton [thylakoidLumen] + 2 Plastoquinol-9 [chloroplast]
   Genes: ATTanz_1_CG10110 and ATTanz_1_CG10500 and ATTanz_1_CG10940 and ATTanz_1_CG11350 and ATTanz_1_1G15490 and ATTanz_1_1G42390 and ATTanz_1_1G59910 and ATTanz_1_1G70640 and ATTanz_1_2G14190 and ATTanz_1_2G29960 and ATTanz_1_3G30260 and ATTanz_1_3G46540 and ATTanz_1_4G14150 and AtCg00070 and AtCg00080 and AtCg00220 and AtCg00270 and AtCg00300 and AtCg00550 and AtCg00560 and AtCg00570 and AtCg00580 and AtCg00690 and AtCg00700

3875. photosystem II, EC 1.10.3.9
   2 H2O, water [chloroplast] + 4 H+, proton [chloroplast] + 4 Photon [chloroplast] + 2 Plastoquinone-9 [chloroplast] + 0.00847227 prot_G00024 [chloroplast] + 0.00585607 prot_G00137 [chloroplast] + 0.00852701 prot_G00232 [chloroplast] + 0.0043989 prot_G00284 [chloroplast] + 0.00411388 prot_G00503 [chloroplast] + 0.00354605 prot_G00579 [chloroplast] + 0.0105973 prot_G00800 [chloroplast] + 0.00334461 prot_G00816 [chloroplast] + 0.00747528 prot_G01199 [chloroplast] + 0.0118793 prot_G01575 [chloroplast] + 0.0266649 prot_G01619 [chloroplast] + 0.0170967 prot_G01639 [chloroplast] + 0.0033811 prot_G01765 [chloroplast] + 0.0144323 prot_P56761 [chloroplast] + 0.00342562 prot_P56779 [chloroplast] + 0.00150243 prot_P56781 [chloroplast] + 0.0025454 prot_P56782 [chloroplast] + 0.00239724 prot_P56790 [chloroplast] + 0.00163125 prot_P60129 [chloroplast] + 0.00139477 prot_P61839 [chloroplast] + 0.00161446 prot_P62095 [chloroplast] + 0.00152104 prot_P62100 [chloroplast] + 0.00138054 prot_P62109 [chloroplast] + 0.00172321 prot_P62113 [chloroplast] => O2, oxygen [chloroplast] + 4 H+, proton [thylakoidLumen] + 2 Plastoquinol-9 [chloroplast]
   Genes: ATTanz_1_CG10110 and ATTanz_1_CG10500 and ATTanz_1_CG10930 and ATTanz_1_CG11360 and ATTanz_1_1G15490 and ATTanz_1_1G42390 and ATTanz_1_1G59910 and ATTanz_1_1G70640 and ATTanz_1_2G14190 and ATTanz_1_2G29960 and ATTanz_1_3G30260 and ATTanz_1_3G46540 and ATTanz_1_4G14150 and AtCg00070 and AtCg00080 and AtCg00220 and AtCg00270 and AtCg00300 and AtCg00550 and AtCg00560 and AtCg00570 and AtCg00580 and AtCg00690 and AtCg00700